A KEGG organism pathway
Organism: Candidatus Electrothrix aestuarii (Prokaryotes > Bacteria > Thermodesulfobacteriota > Electrothrix)
Genes are placed on KEGG's reference pathway by orthology. The organism may not use every step.
Only part of this genome's gene assignments is listed here. (part 2 of 2)

[Further reactions]
* 5-Amino-6-(5'-phosphoribosylamino)uracil <=> 5-Amino-6-(5'-phospho-D-ribitylamino)uracil. 5-Amino-6-(5'-phospho-D-ribitylamino)uracil + NADP+ <=> 5-Amino-6-(5'-phosphoribosylamino)uracil + NADPH + H+ (R03458, EC 1.1.1.193). Catalysed by diaminohydroxyphosphoribosylaminopyrimidine deaminase / 5-amino-6-(5-phosphoribosylamino)uracil reductase: ribD.
* 5-Amino-6-(1-D-ribitylamino)uracil + L-3,4-Dihydroxybutan-2-one 4-phosphate <=> 6,7-Dimethyl-8-(D-ribityl)lumazine. 5-Amino-6-(1-D-ribitylamino)uracil + L-3,4-Dihydroxybutan-2-one 4-phosphate <=> 6,7-Dimethyl-8-(D-ribityl)lumazine + 2 H2O + Orthophosphate (R04457, EC 2.5.1.78). Catalysed by 6,7-dimethyl-8-ribityllumazine synthase: ribE (Q3M24_07745).
* Uroporphyrinogen III <=> Precorrin 2. 2 S-Adenosyl-L-methionine + Uroporphyrinogen III <=> 2 S-Adenosyl-L-homocysteine + Precorrin 2 (R03194, EC 2.1.1.107). Catalysed by uroporphyrinogen III methyltransferase / synthase: cobA.
* Anthraniloyl-CoA <=> 2-Methylquinolin-4-ol. Anthraniloyl-CoA + 2 Malonyl-CoA <=> 2-Methylquinolin-4-ol + 3 CO2 + 3 CoA (R12049, EC 2.3.1.-). Catalysed by acyl carrier protein: Q3M24_06690, acpP (Q3M24_08280).
* Indoleglycerol phosphate <=> Indole. Indoleglycerol phosphate <=> Indole + D-Glyceraldehyde 3-phosphate (R02340, EC 4.2.1.20). Catalysed by tryptophan synthase alpha chain: trpA; tryptophan synthase beta chain: trpB.
* L-Methionine <=> S-Adenosyl-L-methionine. Orthophosphate + Diphosphate + S-Adenosyl-L-methionine <=> ATP + L-Methionine + H2O (R00177, EC 2.5.1.6). Catalysed by S-adenosylmethionine synthetase: metK (Q3M24_16735).
* Citrate <=> cis-Aconitate. Citrate <=> cis-Aconitate + H2O (R01325, EC 4.2.1.3). Catalysed by aconitate hydratase A / 2-methylisocitrate dehydratase: acnA (Q3M24_19885).
* cis-Aconitate <=> Isocitrate. Isocitrate <=> cis-Aconitate + H2O (R01900, EC 4.2.1.3). Catalysed by aconitate hydratase A / 2-methylisocitrate dehydratase: acnA.
* (S)-Malate <=> Oxaloacetate. (S)-Malate + NAD+ <=> Oxaloacetate + NADH + H+ (R00342, EC 1.1.1.37). Catalysed by malate dehydrogenase: mdh (Q3M24_00435), Q3M24_15955.
* Chorismate <=> Prephenate (R01715, EC 5.4.99.5). Catalysed by chorismate mutase / prephenate dehydratase: pheA (Q3M24_15890).
* Prephenate <=> Phenylpyruvate. Prephenate <=> Phenylpyruvate + H2O + CO2 (R01373, EC 4.2.1.51). Catalysed by chorismate mutase / prephenate dehydratase: pheA.
* Phenylpyruvate <=> L-Phenylalanine. L-Phenylalanine + 2-Oxoglutarate <=> Phenylpyruvate + L-Glutamate (R00694, EC 2.6.1.1, 2.6.1.9). Catalysed by aspartate aminotransferase: Q3M24_10250, Q3M24_16725; histidinol-phosphate aminotransferase: hisC; aspartate aminotransferase: Q3M24_00235.
* L-Arogenate <=> L-Phenylalanine. L-Arogenate <=> L-Phenylalanine + H2O + CO2 (R00691, EC 4.2.1.51). Catalysed by chorismate mutase / prephenate dehydratase: pheA.
* L-Histidine => Hercynine. L-Histidine + 3 S-Adenosyl-L-methionine + H+ <=> Hercynine + 3 S-Adenosyl-L-homocysteine (R01169, EC 2.1.1.44). Catalysed by L-histidine Nalpha-methyltransferase: egtD (Q3M24_17855).
* trans,trans-Farnesyl diphosphate <=> di-trans,poly-cis-Undecaprenyl diphosphate. trans,trans-Farnesyl diphosphate + 8 Isopentenyl diphosphate <=> di-trans,poly-cis-Undecaprenyl diphosphate + 8 Diphosphate (R06447, EC 2.5.1.31). Catalysed by undecaprenyl diphosphate synthase: Q3M24_22305.
* Acyl-carrier protein + Malonyl-CoA <=> Malonyl-[acyl-carrier protein]. Malonyl-CoA + Acyl-carrier protein <=> CoA + Malonyl-[acyl-carrier protein] (R01626, EC 2.3.1.39). Catalysed by [acyl-carrier-protein] S-malonyltransferase: fabD (Q3M24_12285).
* Acetate <=> Acetyl-CoA. ATP + Acetate + CoA <=> AMP + Diphosphate + Acetyl-CoA (R00235, EC 6.2.1.1). Catalysed by acetyl-CoA synthetase: acs (Q3M24_00245).
* 3-Hydroxyhexadeca-4,6,8,10,12,14-hexaenoyl-[acp] <=> 1,3,5,7,9,11,13-Pentadecaheptaene. 3-Hydroxyhexadeca-4,6,8,10,12,14-hexaenoyl-[acp] <=> 1,3,5,7,9,11,13-Pentadecaheptaene + CO2 + Acyl-carrier protein (R11436). Catalysed by enediyne core biosynthesis thioesterase: Q3M24_09255.
* Malonyl-CoA <=> Dodecanoyl-[acyl-carrier protein]. Malonyl-CoA + Acetyl-CoA <=> Dodecanoyl-[acyl-carrier protein] (R11671). Catalysed by enoyl-[acyl-carrier protein] reductase I: Q3M24_03335; [acyl-carrier-protein] S-malonyltransferase: fabD.
* L-Aspartate <=> Oxaloacetate. L-Aspartate + 2-Oxoglutarate <=> Oxaloacetate + L-Glutamate (R00355, EC 2.6.1.1). Catalysed by aspartate aminotransferase: Q3M24_10250, Q3M24_16725; aspartate aminotransferase: Q3M24_00235.
* Pyruvate <=> Phosphoenolpyruvate. ATP + Pyruvate + H2O <=> AMP + Phosphoenolpyruvate + Orthophosphate (R00199, EC 2.7.9.2). Catalysed by pyruvate, water dikinase: ppsA (Q3M24_21525).
* Pyruvate <=> Acetyl-CoA. 2 Reduced ferredoxin + Acetyl-CoA + CO2 + 2 H+ <=> 2 Oxidized ferredoxin + Pyruvate + CoA (R01196, EC 1.2.7.1). Catalysed by pyruvate-ferredoxin/flavodoxin oxidoreductase: nifJ (Q3M24_14415).
* Sinapyl alcohol <=> Syringyl lignin (R03919, EC 1.11.1.21). Catalysed by catalase-peroxidase: katG (Q3M24_08165).
* L-Tyrosine <=> 3-(4-Hydroxyphenyl)pyruvate. L-Tyrosine + 2-Oxoglutarate <=> 3-(4-Hydroxyphenyl)pyruvate + L-Glutamate (R00734, EC 2.6.1.1, 2.6.1.9). Catalysed by aspartate aminotransferase: Q3M24_10250, Q3M24_16725; histidinol-phosphate aminotransferase: hisC; aspartate aminotransferase: Q3M24_00235.
* Coniferyl alcohol <=> Guaiacyl lignin (R02596, EC 1.11.1.21). Catalysed by catalase-peroxidase: katG.
* 4-Coumaryl alcohol <=> p-Hydroxyphenyl lignin (R04007, EC 1.11.1.21). Catalysed by catalase-peroxidase: katG.
* Dimethylallyl diphosphate <=> tRNA containing 6-isopentenyladenosine. Dimethylallyl diphosphate + tRNA adenine <=> Diphosphate + tRNA containing 6-isopentenyladenosine (R01122, EC 2.5.1.75). Catalysed by tRNA dimethylallyltransferase: miaA (Q3M24_21950).
* Dimethylallyl diphosphate <=> 1-Hydroxy-2-methyl-2-butenyl 4-diphosphate. Dimethylallyl diphosphate + 2 Oxidized ferredoxin + H2O <=> 1-Hydroxy-2-methyl-2-butenyl 4-diphosphate + 2 Reduced ferredoxin + 2 H+ (R08210, EC 1.17.7.4). Catalysed by 4-hydroxy-3-methylbut-2-en-1-yl diphosphate reductase: ispH.
* Chorismate <=> 3-[(1-Carboxyvinyl)oxy]benzoate. Chorismate <=> 3-[(1-Carboxyvinyl)oxy]benzoate + H2O (R10666, EC 4.2.1.151). Catalysed by chorismate dehydratase: Q3M24_13880.
* 3-[(1-Carboxyvinyl)oxy]benzoate <=> 6-Amino-6-deoxyfutalosine. S-Adenosyl-L-methionine + 3-[(1-Carboxyvinyl)oxy]benzoate + H2O <=> 6-Amino-6-deoxyfutalosine + L-Methionine + HCO3- (R10667, EC 2.5.1.120). Catalysed by aminodeoxyfutalosine synthase: mqnE (Q3M24_16390).
* Dehypoxanthine futalosine <=> Cyclic dehypoxanthine futalosine. Dehypoxanthine futalosine + S-Adenosyl-L-methionine <=> Cyclic dehypoxanthine futalosine + 5'-Deoxyadenosine + L-Methionine (R08588, EC 1.21.98.1). Catalysed by cyclic dehypoxanthinyl futalosine synthase: mqnC (Q3M24_13890).
* Menaquinone <=> Menaquinol. Menaquinone + H+ + NADH <=> Menaquinol + NAD+ (R02964, EC 1.6.5.2). Catalysed by NAD(P)H dehydrogenase (quinone): wrbA (Q3M24_12605).
* Futalosine <=> Dehypoxanthine futalosine. Futalosine + H2O <=> Dehypoxanthine futalosine + Hypoxanthine (R08587, EC 3.2.2.26). Catalysed by futalosine hydrolase: mqnB (Q3M24_05900).
* Phylloquinol <=> Phylloquinone. Phylloquinone + NADH + H+ <=> Phylloquinol + NAD+ (R03816, EC 1.6.5.2). Catalysed by NAD(P)H dehydrogenase (quinone): wrbA.
* L-Glutamate <=> L-Glutamyl 5-phosphate. ATP + L-Glutamate <=> ADP + L-Glutamyl 5-phosphate (R00239, EC 2.7.2.11). Catalysed by glutamate 5-kinase: proB (Q3M24_15060).
* L-Glutamate <=> N-Acetyl-L-glutamate. Acetyl-CoA + L-Glutamate <=> CoA + N-Acetyl-L-glutamate (R00259, EC 2.3.1.1). Catalysed by glutamate N-acetyltransferase / amino-acid N-acetyltransferase: argJ (Q3M24_19575).
* N-Acetyl-L-glutamate <=> N-Acetyl-L-glutamate 5-phosphate. ATP + N-Acetyl-L-glutamate <=> ADP + N-Acetyl-L-glutamate 5-phosphate (R02649, EC 2.7.2.8). Catalysed by acetylglutamate kinase: argB (Q3M24_06645).
* Uroporphyrinogen I <=> Coproporphyrinogen I. Uroporphyrinogen I <=> Coproporphyrinogen I + 4 CO2 (R04972, EC 4.1.1.37). Catalysed by uroporphyrinogen decarboxylase: hemE.
* Coproporphyrinogen III <=> Coproporphyrin III. Coproporphyrinogen III + 3 Oxygen <=> Coproporphyrin III + 3 Hydrogen peroxide (R04178, EC 1.3.3.15). Catalysed by protoporphyrinogen/coproporphyrinogen III oxidase: hemG.
* 3-Phospho-D-glycerate <=> 3-Phosphonooxypyruvate. 3-Phospho-D-glycerate + NAD+ <=> 3-Phosphonooxypyruvate + NADH + H+ (R01513, EC 1.1.1.95). Catalysed by D-3-phosphoglycerate dehydrogenase / 2-oxoglutarate reductase: Q3M24_20255, serA (Q3M24_21805).
* O-Phospho-L-serine <=> 3-Phosphonooxypyruvate. O-Phospho-L-serine + 2-Oxoglutarate <=> 3-Phosphonooxypyruvate + L-Glutamate (R04173, EC 2.6.1.52). Catalysed by phosphoserine aminotransferase: serC (Q3M24_17760).
* L-Cystathionine <=> L-Homocysteine. L-Cystathionine + H2O <=> L-Homocysteine + Ammonia + Pyruvate (R01286, EC 4.4.1.13). Catalysed by cysteine-S-conjugate beta-lyase: Q3M24_21995.
* L-Homocysteine <=> L-Methionine. 5-Methyltetrahydrofolate + L-Homocysteine <=> Tetrahydrofolate + L-Methionine (R00946, EC 2.1.1.13). Catalysed by methionine synthase / methylenetetrahydrofolate reductase (NADH): Q3M24_16700.
* 2-(2'-Methylthio)ethylmalic acid <=> 3-(2'-Methylthio)ethylmalic acid (R08620, EC 4.2.1.170). Catalysed by 3-isopropylmalate/(R)-2-methylmalate dehydratase large subunit: Q3M24_22975.
* 2-Oxo-5-methylthiopentanoic acid <=> Homomethionine. 2-Oxo-5-methylthiopentanoic acid + L-Amino acid <=> Homomethionine + 2-Oxo acid (R08622, EC 2.6.1.-). Catalysed by branched-chain amino acid aminotransferase: Q3M24_05745.
* 2-Phospho-D-glycerate <=> Phosphoenolpyruvate. 2-Phospho-D-glycerate <=> Phosphoenolpyruvate + H2O (R00658, EC 4.2.1.11). Catalysed by enolase 1/2/3: eno (Q3M24_14180).
* 2-Phospho-D-glycerate <=> 3-Phospho-D-glycerate (R01518, EC 5.4.2.12). Catalysed by 2,3-bisphosphoglycerate-independent phosphoglycerate mutase: gpmI (Q3M24_10395); 2,3-bisphosphoglycerate-independent phosphoglycerate mutase: Q3M24_10570.
* Ammonia <=> L-Glutamine. L-Glutamine + H2O <=> L-Glutamate + Ammonia (R00256, EC 6.3.5.5). Catalysed by carbamoyl-phosphate synthase large subunit: carB; carbamoyl-phosphate synthase small subunit: carA.
* L-Proline <=> (S)-1-Pyrroline-5-carboxylate. L-Proline + NAD+ <=> (S)-1-Pyrroline-5-carboxylate + NADH + H+ (R01248, EC 1.5.1.2). Catalysed by pyrroline-5-carboxylate reductase: proC (Q3M24_14170).
* L-Proline <=> (S)-1-Pyrroline-5-carboxylate. L-Proline + NADP+ <=> (S)-1-Pyrroline-5-carboxylate + NADPH + H+ (R01251, EC 1.5.1.2). Catalysed by pyrroline-5-carboxylate reductase: proC.
* CDP-diacylglycerol <=> Phosphatidylserine. CDP-diacylglycerol + L-Serine <=> CMP + Phosphatidylserine (R01800, EC 2.7.8.8). Catalysed by CDP-diacylglycerol---serine O-phosphatidyltransferase: pssA (Q3M24_04375).
* N-Acetyl-L-glutamate 5-semialdehyde <=> N-Acetyl-L-glutamate 5-phosphate. N-Acetyl-L-glutamate 5-semialdehyde + Orthophosphate + NADP+ <=> N-Acetyl-L-glutamate 5-phosphate + NADPH + H+ (R03443, EC 1.2.1.38). Catalysed by N-acetyl-gamma-glutamyl-phosphate reductase: argC (Q3M24_02620).
* S-Adenosylmethioninamine + Putrescine <=> Spermidine. S-Adenosylmethioninamine + Putrescine <=> 5'-Methylthioadenosine + Spermidine (R01920, EC 2.5.1.16). Catalysed by spermidine synthase: Q3M24_01980.
* sn-Glycerol 3-phosphate <=> Glycerone phosphate. sn-Glycerol 3-phosphate + NAD+ <=> Glycerone phosphate + NADH + H+ (R00842, EC 1.1.1.94). Catalysed by glycerol-3-phosphate dehydrogenase (NAD(P)+): Q3M24_16025.
* sn-Glycerol 3-phosphate <=> Glycerone phosphate. sn-Glycerol 3-phosphate + NADP+ <=> Glycerone phosphate + NADPH + H+ (R00844, EC 1.1.1.94). Catalysed by glycerol-3-phosphate dehydrogenase (NAD(P)+): Q3M24_16025.
* sn-Glycerol 3-phosphate <=> 1-Acyl-sn-glycerol 3-phosphate. Acyl phosphate + sn-Glycerol 3-phosphate <=> 1-Acyl-sn-glycerol 3-phosphate + Orthophosphate (R12241, EC 2.3.1.275). Catalysed by acyl phosphate:glycerol-3-phosphate acyltransferase: plsY (Q3M24_04520).
* D-Ribulose 5-phosphate <=> D-Xylulose 5-phosphate (R01529, EC 5.1.3.1). Catalysed by ribulose-phosphate 3-epimerase: rpe (Q3M24_05615).
* D-Glyceraldehyde 3-phosphate <=> Glycerone phosphate (R01015, EC 5.3.1.1). Catalysed by triosephosphate isomerase (TIM): tpiA (Q3M24_10165).
* D-Glyceraldehyde 3-phosphate <=> 3-Phospho-D-glyceroyl phosphate. D-Glyceraldehyde 3-phosphate + Orthophosphate + NAD+ <=> 3-Phospho-D-glyceroyl phosphate + NADH + H+ (R01061, EC 1.2.1.12). Catalysed by glyceraldehyde 3-phosphate dehydrogenase (phosphorylating): gap (Q3M24_07930).
* D-Ribose 5-phosphate <=> D-Ribulose 5-phosphate (R01056, EC 5.3.1.6). Catalysed by ribose 5-phosphate isomerase B: rpiB (Q3M24_08290).
* D-Glyceraldehyde 3-phosphate + Sedoheptulose 7-phosphate <=> D-Erythrose 4-phosphate + D-Fructose 6-phosphate. Sedoheptulose 7-phosphate + D-Glyceraldehyde 3-phosphate <=> D-Erythrose 4-phosphate + D-Fructose 6-phosphate (R08575, EC 2.2.1.2). Catalysed by transaldolase: fsa (Q3M24_06935).
* D-Fructose 6-phosphate <=> D-Fructose 1,6-bisphosphate. D-Fructose 1,6-bisphosphate + H2O <=> D-Fructose 6-phosphate + Orthophosphate (R00762, EC 3.1.3.11). Catalysed by fructose-1,6-bisphosphatase I: fbp (Q3M24_23155).
* Indole <=> L-Tryptophan. L-Serine + Indole <=> L-Tryptophan + H2O (R00674, EC 4.2.1.20). Catalysed by tryptophan synthase alpha chain: trpA; tryptophan synthase beta chain: trpB.
* S-Adenosyl-L-methionine <=> S-Adenosylmethioninamine. S-Adenosyl-L-methionine + H+ <=> S-Adenosylmethioninamine + CO2 (R00178, EC 4.1.1.50). Catalysed by S-adenosylmethionine decarboxylase: Q3M24_01990, Q3M24_18265.
* L-Arginine <=> Agmatine. L-Arginine <=> Agmatine + CO2 (R00566, EC 4.1.1.19). Catalysed by arginine decarboxylase: speA (Q3M24_22415).
* Propanoyl-CoA <=> (S)-Methylmalonyl-CoA. ATP + Propanoyl-CoA + HCO3- <=> ADP + Orthophosphate + (S)-Methylmalonyl-CoA (R01859, EC 6.4.1.3). Catalysed by propionyl-CoA carboxylase alpha subunit: accC (Q3M24_10180); propionyl-CoA carboxylase beta subunit: Q3M24_22580.
* Isocitrate <=> Oxalosuccinate. Isocitrate + NADP+ <=> Oxalosuccinate + NADPH + H+ (R01899, EC 1.1.1.42). Catalysed by isocitrate dehydrogenase: Q3M24_04795.
* Oxalosuccinate <=> 2-Oxoglutarate. Oxalosuccinate <=> 2-Oxoglutarate + CO2 (R00268, EC 1.1.1.42). Catalysed by isocitrate dehydrogenase: Q3M24_04795.
* D-Glucose 1-phosphate <=> alpha-D-Glucose 6-phosphate (R00959, EC 5.4.2.2). Catalysed by phosphoglucomutase: pgm (Q3M24_04750).
* beta-D-Glucose 6-phosphate <=> D-Glucono-1,5-lactone 6-phosphate. beta-D-Glucose 6-phosphate + NADP+ <=> D-Glucono-1,5-lactone 6-phosphate + NADPH + H+ (R02736, EC 1.1.1.363, 1.1.1.49). Catalysed by glucose-6-phosphate 1-dehydrogenase: zwf (Q3M24_07210).
* D-Glucono-1,5-lactone 6-phosphate <=> 6-Phospho-D-gluconate. D-Glucono-1,5-lactone 6-phosphate + H2O <=> 6-Phospho-D-gluconate (R02035, EC 3.1.1.31). Catalysed by 6-phosphogluconolactonase: pgl (Q3M24_08635).
* beta-D-Glucose 6-phosphate <=> D-Glucono-1,5-lactone 6-phosphate. beta-D-Glucose 6-phosphate + NAD+ <=> D-Glucono-1,5-lactone 6-phosphate + NADH + H+ (R10907, EC 1.1.1.363). Catalysed by glucose-6-phosphate 1-dehydrogenase: zwf.
* D-Glucose 1-phosphate <=> D-Glucose 6-phosphate (R08639, EC 5.4.2.2). Catalysed by phosphoglucomutase: pgm.
* D-Glucose 6-phosphate <=> D-Glucose. ATP + D-Glucose <=> ADP + D-Glucose 6-phosphate (R00299, EC 2.7.1.2). Catalysed by glucokinase: glk (Q3M24_16880).
* Starch <=> D-Glucose 1-phosphate. Starch + Orthophosphate <=> Amylose + D-Glucose 1-phosphate (R02111, EC 2.4.1.1). Catalysed by glycogen phosphorylase: glgP (Q3M24_21120); 4-alpha-glucanotransferase: malQ (Q3M24_16400).
* O-Succinyl-L-homoserine <=> Succinate + L-Cystathionine. O-Succinyl-L-homoserine + L-Cysteine <=> L-Cystathionine + Succinate (R03260, EC 2.5.1.48). Catalysed by cystathionine gamma-synthase: Q3M24_16715.
* Succinate <=> Succinyl-CoA. ATP + Succinate + CoA <=> ADP + Orthophosphate + Succinyl-CoA (R00405, EC 6.2.1.5). Catalysed by succinyl-CoA synthetase alpha subunit: sucD (Q3M24_13670); succinyl-CoA synthetase beta subunit: sucC (Q3M24_13665).
* Fe-coproporphyrin III <=> Coproporphyrin III. Fe-coproporphyrin III + 2 H+ <=> Coproporphyrin III + Fe2+ (R11329, EC 4.99.1.9). Catalysed by protoporphyrin/coproporphyrin ferrochelatase: hemH.
* IMP <=> Xanthosine 5'-phosphate. IMP + NAD+ + H2O <=> Xanthosine 5'-phosphate + NADH + H+ (R01130, EC 1.1.1.205). Catalysed by IMP dehydrogenase: guaB (Q3M24_16900).
* Xanthosine 5'-phosphate <=> Xanthine. Xanthosine 5'-phosphate + Diphosphate <=> Xanthine + 5-Phospho-alpha-D-ribose 1-diphosphate (R02142, EC 2.4.2.8). Catalysed by hypoxanthine phosphoribosyltransferase: hpt (Q3M24_22520).
* L-Asparagine <=> L-Aspartate. ATP + L-Aspartate + L-Glutamine + H2O <=> AMP + Diphosphate + L-Asparagine + L-Glutamate (R00578, EC 6.3.5.4). Catalysed by asparagine synthase (glutamine-hydrolysing): Q3M24_11420, asnB (Q3M24_18360), asnB (Q3M24_22390).
* 5-Phosphoribosylamine <=> 5-Phospho-alpha-D-ribose 1-diphosphate. 5-Phosphoribosylamine + Diphosphate + L-Glutamate <=> L-Glutamine + 5-Phospho-alpha-D-ribose 1-diphosphate + H2O (R01072, EC 2.4.2.14). Catalysed by amidophosphoribosyltransferase: purF (Q3M24_17515).
* L-Leucine <=> 4-Methyl-2-oxopentanoate. L-Leucine + 2-Oxoglutarate <=> 4-Methyl-2-oxopentanoate + L-Glutamate (R01090, EC 2.6.1.42). Catalysed by branched-chain amino acid aminotransferase: Q3M24_05745.
* beta-D-Glucose <=> beta-D-Glucose 6-phosphate. ATP + beta-D-Glucose <=> ADP + beta-D-Glucose 6-phosphate (R01600, EC 2.7.1.2). Catalysed by glucokinase: glk.
* alpha-D-Glucose <=> alpha-D-Glucose 6-phosphate. ATP + alpha-D-Glucose <=> ADP + alpha-D-Glucose 6-phosphate (R01786, EC 2.7.1.2). Catalysed by glucokinase: glk.
* 5-Phosphoribosylamine <=> 5'-Phosphoribosylglycinamide. ATP + 5-Phosphoribosylamine + Glycine <=> ADP + Orthophosphate + 5'-Phosphoribosylglycinamide (R04144, EC 6.3.4.13). Catalysed by phosphoribosylamine---glycine ligase: purD (Q3M24_12080).
* 5'-Phosphoribosyl-N-formylglycinamide <=> 2-(Formamido)-N1-(5'-phosphoribosyl)acetamidine. ATP + 5'-Phosphoribosyl-N-formylglycinamide + L-Glutamine + H2O <=> ADP + Orthophosphate + 2-(Formamido)-N1-(5'-phosphoribosyl)acetamidine + L-Glutamate (R04463, EC 6.3.5.3). Catalysed by phosphoribosylformylglycinamidine synthase: purL (Q3M24_10265).
* 2-(Formamido)-N1-(5'-phosphoribosyl)acetamidine <=> Aminoimidazole ribotide. ATP + 2-(Formamido)-N1-(5'-phosphoribosyl)acetamidine <=> ADP + Orthophosphate + Aminoimidazole ribotide (R04208, EC 6.3.3.1). Catalysed by phosphoribosylformylglycinamidine cyclo-ligase: purM (Q3M24_17050).
* 1-(5'-Phosphoribosyl)-5-amino-4-(N-succinocarboxamide)-imidazole <=> 1-(5'-Phosphoribosyl)-5-amino-4-imidazolecarboxamide. 1-(5'-Phosphoribosyl)-5-amino-4-(N-succinocarboxamide)-imidazole <=> Fumarate + 1-(5'-Phosphoribosyl)-5-amino-4-imidazolecarboxamide (R04559, EC 4.3.2.2). Catalysed by adenylosuccinate lyase: purB (Q3M24_20555).
* UDP-glucose <=> D-Glucose 1-phosphate. UTP + D-Glucose 1-phosphate <=> Diphosphate + UDP-glucose (R00289, EC 2.7.7.9). Catalysed by UTP--glucose-1-phosphate uridylyltransferase: galU (Q3M24_14165).
* D-Fructose <=> D-Fructose 6-phosphate. ATP + D-Fructose <=> ADP + D-Fructose 6-phosphate (R00760, EC 2.7.1.4). Catalysed by fructokinase: Q3M24_10650.
* Sucrose <=> D-Fructose. Sucrose + H2O <=> D-Fructose + D-Glucose (R00801, EC 3.2.1.20). Catalysed by alpha-glucosidase: Q3M24_16250.

[Other genes on the map]
* plsX (Q3M24_08250): phosphate acyltransferase [K03621; EC 2.3.1.274]

The pathway described above: Biosynthesis of secondary metabolites - Candidatus Electrothrix aestuarii
KEGG pathway eaj01110

[Modules complete in this genome]
* Lysine biosynthesis, DAP aminotransferase pathway, aspartate => lysine (M00527)
* Valine/isoleucine biosynthesis, pyruvate => valine / 2-oxobutanoate => isoleucine (M00019)
* Cysteine biosynthesis, serine => cysteine (M00021)
* Shikimate pathway, phosphoenolpyruvate + erythrose-4P => chorismate (M00022)
* Tryptophan biosynthesis, chorismate => tryptophan (M00023)
* Pantothenate biosynthesis, valine/L-aspartate => pantothenate (M00119)
* Leucine biosynthesis, 2-oxoisovalerate => 2-oxoisocaproate (M00432)
* dTDP-L-Rha biosynthesis, Glc-1P => dTDP-L-Rha (M00793)
